One subsystem of Pseudomonas putida KT2440 SEED model (ModelSEED/ProjectNotebooks), a genome-scale metabolic model of Pseudomonas putida KT2440: 3 reactions and 2 genes.
The model file names no subsystems; reactions are grouped by the subsystem or pathway that their identifiers have in BiGG, VMH, KEGG or MetaCyc, so a group may be only a fragment of its pathway.

1. 3,4-Dihydroxy-trans-cinnamate:CoA ligase (AMP-forming), EC 6.2.1.12
   ATP + CoA + H+ + Caffeate → PPi + AMP + Caffeoyl-CoA  (cytosol)
   Genes: peg.3326

2. Coniferyl aldehyde:NAD oxidoreductase, EC 1.2.1.68
   H2O + NAD + Ferulaldehyde → NADH + 2 H+ + Ferulate  (cytosol)
   Genes: peg.5051

3. Ferulate:CoA ligase (AMP-forming), EC 6.2.1.12
   ATP + CoA + H+ + Ferulate → PPi + AMP + Feruloyl-CoA  (cytosol)
   Genes: peg.3326

Genes: peg.3326, peg.5051

Subsystem: Phenylpropanoid biosynthesis